C_symbiosum (DriesClose/Validation-PaRMMoSaHN): anteiso-branched-chain fatty acid biosynthesis
Organism: an organism or community that the file does not name
66 reactions and 15 genes.

- 2-Oxoglutarate + L-Leucine <=> L-Glutamate + 4MOP in the cytosol. L-Leucine:2-oxoglutarate aminotransferase (EC 2.6.1.42), encoded by NOEMGP_12645.
- 2-Oxoglutarate + L-Valine <=> L-Glutamate + 3-Methyl-2-oxobutanoate in the cytosol. L-Valine:2-oxoglutarate aminotransferase (EC 2.6.1.42), encoded by NOEMGP_12645.
- 2-Oxoglutarate + L-Isoleucine <=> L-Glutamate + 3MOP in the cytosol. L-Isoleucine:2-oxoglutarate aminotransferase (EC 2.6.1.42), encoded by NOEMGP_12645.
- NAD + CoA + 3MOP => CO2 + NADH + 2-Methylbutyryl-CoA in the cytosol. (S)-3-methyl-2-oxopentanoate:NAD+ 2-oxidoreductase (CoA-methylbutanoylating) (EC 1.2.1.25), encoded by NOEMGP_03850 or NOEMGP_05915.
- NAD + CoA + 3-Methyl-2-oxobutanoate => CO2 + NADH + Isobutyryl-CoA in the cytosol. 3-methyl-2-oxobutanoate:NAD+ oxidoreductase (CoA-mehtylpropanoylating) (EC 1.2.1.25), encoded by NOEMGP_03850 or NOEMGP_05915.
- NAD + CoA + 4MOP => CO2 + NADH + Isovaleryl-CoA in the cytosol. 4-methyl-2-oxopentanoate:NAD+ oxidoreductase (CoA-mehtylpropanoylating) (EC 1.2.1.25), encoded by NOEMGP_03850 or NOEMGP_05915.
- H+ + NADH + (2E)-Dodecenoyl-[acp] => NAD + Dodecanoyl-ACP in the cytosol. Dodecanoyl-[acyl-carrier protein]:malonyl-CoA C-acyltransferase(decarboxylating, oxoacyl- and enoyl-reducing) (EC 1.3.1.9), encoded by NOEMGP_04060 or NOEMGP_09950 or NOEMGP_10575 or NOEMGP_11080 or NOEMGP_14425 or NOEMGP_14435.
- H+ + Dodecanoyl-ACP + Malonyl-acyl-carrierprotein- => CO2 + 3-oxotetradecanoyl-acp + ACP in the cytosol. dodecanoyl-[acyl-carrier-protein]:malonyl-[acyl-carrier-protein] C-acyltransferase (decarboxylating) (EC 2.3.1.179, 2.3.1.41), encoded by NOEMGP_04060 or NOEMGP_04080 or NOEMGP_09950 or NOEMGP_10575 or NOEMGP_11080 or NOEMGP_14415 or NOEMGP_14435 or NOEMGP_14440.
- NADP + HMA <=> H+ + NADPH + 3-oxotetradecanoyl-acp in the cytosol. (3R)-3-Hydroxytetradecanoyl-[acyl-carrier-protein]:NADP+ oxidoreductase (EC 2.3.1.85, 2.3.1.86), encoded by NOEMGP_04060 or NOEMGP_09950 or NOEMGP_10575 or NOEMGP_11080 or NOEMGP_14435.
- H2O + Dodecanoyl-ACP => H+ + ACP + ddca in the cytosol. Dodecanoyl-[acyl-carrier-protein] hydrolase (EC 3.1.2.21), encoded by NOEMGP_01235 or NOEMGP_14025.
- (R)-3-Hydroxybutanoyl-[acyl-carrier protein] => H2O + But-2-enoyl-[acyl-carrier protein] in the cytosol. (3R)-3-Hydroxybutanoyl-[acyl-carrier-protein] hydro-lyase (EC 4.2.1.59, 4.2.1.58, 4.2.1.60, 4.2.1.61), encoded by NOEMGP_14450.
- H+ + NADH + But-2-enoyl-[acyl-carrier protein] => NAD + Butyryl-ACP in the cytosol. Butyryl-[acyl-carrier protein]:malonyl-CoA C-acyltransferase(decarboxylating, oxoacyl- and enoyl-reducing) (EC 1.3.1.9), encoded by NOEMGP_04060 or NOEMGP_09950 or NOEMGP_10575 or NOEMGP_11080 or NOEMGP_14425 or NOEMGP_14435.
- H+ + Butyryl-ACP + Malonyl-acyl-carrierprotein- => CO2 + 3-Oxohexanoyl-[acp] + ACP in the cytosol. butyryl-[acyl-carrier protein]:malonyl-[acyl-carrier-protein] C-acyltransferase (decarboxylating) (EC 2.3.1.179, 2.3.1.41), encoded by NOEMGP_04060 or NOEMGP_04080 or NOEMGP_09950 or NOEMGP_10575 or NOEMGP_11080 or NOEMGP_14415 or NOEMGP_14435 or NOEMGP_14440.
- NADP + D-3-Hydroxyhexanoyl-[acp] <=> H+ + NADPH + 3-Oxohexanoyl-[acp] in the cytosol. (3R)-3-Hydroxyhexanoyl-[acyl-carrier-protein]:NADP+ oxidoreductase (EC 2.3.1.85, 2.3.1.86), encoded by NOEMGP_04060 or NOEMGP_09950 or NOEMGP_10575 or NOEMGP_11080 or NOEMGP_14435.
- (R)-3-Hydroxyacyl-[acyl-carrier protein] <=> H2O + But-2-enoyl-[acyl-carrier protein] in the cytosol. 3-hydroxyacyl-[acyl-carrier-protein] dehydratase (n-C4:0) (EC 4.2.1.59, 4.2.1.58, 4.2.1.60, 4.2.1.61), encoded by NOEMGP_14450.
- D-3-Hydroxyhexanoyl-[acp] <=> H2O + (2E)-Hexenoyl-[acp] in the cytosol. (3R)-3-Hydroxybutanoyl-[acyl-carrier-protein] hydro-lyase (EC 2.3.1.85, 2.3.1.86), encoded by NOEMGP_04060 or NOEMGP_09950 or NOEMGP_10575 or NOEMGP_11080 or NOEMGP_14435 or NOEMGP_14450.
- H+ + NADH + (2E)-Hexenoyl-[acp] => NAD + Hexanoyl-ACP in the cytosol. Hexanoyl-[acyl-carrier protein]:malonyl-CoA C-acyltransferase(decarboxylating, oxoacyl- and enoyl-reducing) (EC 1.3.1.9), encoded by NOEMGP_04060 or NOEMGP_09950 or NOEMGP_10575 or NOEMGP_11080 or NOEMGP_14425 or NOEMGP_14435.
- H+ + Hexanoyl-ACP + Malonyl-acyl-carrierprotein- => CO2 + 3-oxooctanoyl-acp + ACP in the cytosol. hexanoyl-[acyl-carrier protein]:malonyl-[acyl-carrier-protein] C-acyltransferase (decarboxylating) (EC 2.3.1.179, 2.3.1.41), encoded by NOEMGP_04060 or NOEMGP_04080 or NOEMGP_09950 or NOEMGP_10575 or NOEMGP_11080 or NOEMGP_14415 or NOEMGP_14435 or NOEMGP_14440.
- NADP + (R)-3-Hydroxyoctanoyl-[acyl-carrier protein] <=> H+ + NADPH + 3-oxooctanoyl-acp in the cytosol. (3R)-3-Hydroxyoctanoyl-[acyl-carrier-protein]:NADP+ oxidoreductase (EC 2.3.1.85, 2.3.1.86), encoded by NOEMGP_04060 or NOEMGP_09950 or NOEMGP_10575 or NOEMGP_11080 or NOEMGP_14435.
- H+ + NADPH + (2E)-Hexenoyl-[acp] => NADP + Hexanoyl-ACP in the cytosol. Hexanoyl-[acyl-carrier protein]:oxoacyl- and enoyl-reducing and thioester-hydrolysing) (EC 2.3.1.86, 2.3.1.85), encoded by NOEMGP_04060 or NOEMGP_10575 or NOEMGP_14425 or NOEMGP_14435.
- R-3-hydroxypalmitoyl-acyl-carrierprotein- <=> H2O + (2E)-Hexadecenoyl-[acp] in the cytosol. (3R)-3-Hydroxypalmitoyl-[acyl-carrier-protein] hydro-lyase (EC 2.3.1.85, 2.3.1.86), encoded by NOEMGP_04060 or NOEMGP_09950 or NOEMGP_10575 or NOEMGP_11080 or NOEMGP_14435 or NOEMGP_14450.
- H+ + NADH + (2E)-Hexadecenoyl-[acp] => NAD + hexadecanoyl-acp in the cytosol. Hexadecanoyl-[acyl-carrier protein]:malonyl-CoA C-acyltransferase(decarboxylating, oxoacyl- and enoyl-reducing) (EC 1.3.1.9), encoded by NOEMGP_04060 or NOEMGP_09950 or NOEMGP_10575 or NOEMGP_11080 or NOEMGP_14425 or NOEMGP_14435.
- H+ + NADPH + (2E)-Hexadecenoyl-[acp] => NADP + hexadecanoyl-acp in the cytosol. Hexadecanoyl-[acyl-carrier protein:malonyl-CoA C-acyltransferase(decarboxylating, oxoacyl- and enoyl-reducing and thioester-hydrolysing) (EC 2.3.1.86, 2.3.1.85), encoded by NOEMGP_04060 or NOEMGP_10575 or NOEMGP_14435.
- H+ + NADH + (2E)-Hexadecenoyl-[acp] => NAD + Palmitoyl-ACP in the cytosol. trans hexadecenoyl-[acp] reductase (EC 1.3.1.9), encoded by NOEMGP_14425.
- H+ + NADPH + (2E)-Hexadecenoyl-[acp] <=> NADP + Palmitoyl-ACP in the cytosol. trans hexadecenoyl-[acp] reductase (NADPH, B-specific) (EC 1.3.1.10, 1.3.1.104, 1.3.1.39), encoded by NOEMGP_14425.
- (R)-3-Hydroxyoctanoyl-[acyl-carrier protein] => H2O + (2E)-Octenoyl-[acp] in the cytosol. (3R)-3-Hydroxybutanoyl-[acyl-carrier-protein] hydro-lyase (EC 2.3.1.85, 2.3.1.86), encoded by NOEMGP_04060 or NOEMGP_09950 or NOEMGP_10575 or NOEMGP_11080 or NOEMGP_14435 or NOEMGP_14450.
- H+ + NADH + (2E)-Octenoyl-[acp] => NAD + Octanoyl-ACP in the cytosol. Octanoyl-[acyl-carrier protein]:malonyl-CoA C-acyltransferase(decarboxylating, oxoacyl- and enoyl-reducing) (EC 1.3.1.9), encoded by NOEMGP_04060 or NOEMGP_09950 or NOEMGP_10575 or NOEMGP_11080 or NOEMGP_14425 or NOEMGP_14435.
- H+ + Octanoyl-ACP + Malonyl-acyl-carrierprotein- => CO2 + 3-oxodecanoyl-acp + ACP in the cytosol. Octanoyl-[acyl-carrier protein]:malonyl-[acyl-carrier-protein] C-acyltransferase (decarboxylating) (EC 2.3.1.179, 2.3.1.41), encoded by NOEMGP_04060 or NOEMGP_04080 or NOEMGP_09950 or NOEMGP_10575 or NOEMGP_11080 or NOEMGP_14415 or NOEMGP_14435 or NOEMGP_14440.
- H+ + NADPH + 3-oxodecanoyl-acp => NADP + (R)-3-Hydroxydecanoyl-[acyl-carrier protein] in the cytosol. (3R)-3-Hydroxydecanoyl-[acyl-carrier-protein]:NADP+ oxidoreductase (EC 2.3.1.85, 2.3.1.86), encoded by NOEMGP_04060 or NOEMGP_09950 or NOEMGP_10575 or NOEMGP_11080 or NOEMGP_14435.
- (R)-3-Hydroxydecanoyl-[acyl-carrier protein] <=> H2O + (2E)-Decenoyl-[acp] in the cytosol. (3R)-3-Hydroxybutanoyl-[acyl-carrier-protein] hydro-lyase (EC 2.3.1.85, 2.3.1.86), encoded by NOEMGP_04060 or NOEMGP_09950 or NOEMGP_10575 or NOEMGP_11080 or NOEMGP_14435 or NOEMGP_14450.
- H+ + NADH + (2E)-Decenoyl-[acp] => NAD + Decanoyl-ACP in the cytosol. Decanoyl-[acyl-carrier protein]:malonyl-CoA C-acyltransferase(decarboxylating, oxoacyl- and enoyl-reducing) (EC 1.3.1.9), encoded by NOEMGP_04060 or NOEMGP_09950 or NOEMGP_10575 or NOEMGP_11080 or NOEMGP_14425 or NOEMGP_14435.
- H+ + Decanoyl-ACP + Malonyl-acyl-carrierprotein- => CO2 + 3-oxododecanoyl-acp + ACP in the cytosol. Decanoyl-[acyl-carrier protein]:malonyl-[acyl-carrier-protein] C-acyltransferase (decarboxylating) (EC 2.3.1.179, 2.3.1.41), encoded by NOEMGP_04060 or NOEMGP_04080 or NOEMGP_09950 or NOEMGP_10575 or NOEMGP_11080 or NOEMGP_14415 or NOEMGP_14435 or NOEMGP_14440.
- NADP + D-3-Hydroxydodecanoyl-[acp] <=> H+ + NADPH + 3-oxododecanoyl-acp in the cytosol. (3R)-3-Hydroxydodecanoyl-[acyl-carrier-protein]:NADP+ oxidoreductase (EC 2.3.1.85, 2.3.1.86), encoded by NOEMGP_04060 or NOEMGP_09950 or NOEMGP_10575 or NOEMGP_11080 or NOEMGP_14435.
- H2O + Decanoyl-ACP => H+ + ACP + Decanoate in the cytosol. fatty-acyl-ACP hydrolase (EC 3.1.2.14), no gene assigned.
- H+ + NADPH + (2E)-Decenoyl-[acp] => NADP + Decanoyl-ACP in the cytosol. Decanoyl-[acyl-carrier protein]:malonyl-CoA C-acyltransferase(decarboxylating, oxoacyl- and enoyl-reducing and thioester-hydrolysing) (EC 2.3.1.86, 2.3.1.85), encoded by NOEMGP_04060 or NOEMGP_10575 or NOEMGP_14435.
- H2O + Octanoyl-ACP => H+ + ACP + octanoate in the cytosol. fatty-acyl-ACP hydrolase (EC 3.1.2.14), no gene assigned.
- H+ + NADPH + (2E)-Octenoyl-[acp] => NADP + Octanoyl-ACP in the cytosol. Octanoyl-[acyl-carrier protein]:malonyl-CoA C-acyltransferase(decarboxylating, oxoacyl- and enoyl-reducing and thioester-hydrolysing) (EC 2.3.1.86, 2.3.1.85), encoded by NOEMGP_04060 or NOEMGP_10575 or NOEMGP_14425 or NOEMGP_14435.
- HMA <=> H2O + (2E)-Tetradecenoyl-[acp] in the cytosol. (3R)-3-Hydroxypalmitoyl-[acyl-carrier-protein] hydro-lyase (EC 2.3.1.85, 2.3.1.86), encoded by NOEMGP_04060 or NOEMGP_09950 or NOEMGP_10575 or NOEMGP_11080 or NOEMGP_14435 or NOEMGP_14450.
- H+ + NADH + (2E)-Tetradecenoyl-[acp] => NAD + Myristoyl-ACP in the cytosol. Tetradecanoyl-[acyl-carrier protein]:malonyl-CoA C-acyltransferase(decarboxylating, oxoacyl- and enoyl-reducing) (EC 1.3.1.9), encoded by NOEMGP_04060 or NOEMGP_09950 or NOEMGP_10575 or NOEMGP_11080 or NOEMGP_14425 or NOEMGP_14435.
- H+ + Myristoyl-ACP + Malonyl-acyl-carrierprotein- => CO2 + 3-oxohexadecanoyl-acp + ACP in the cytosol. Tetradecanoyl-[acyl-carrier protein]:malonyl-[acyl-carrier-protein] C-acyltransferase (decarboxylating) (EC 2.3.1.179, 2.3.1.41), encoded by NOEMGP_04060 or NOEMGP_04080 or NOEMGP_09950 or NOEMGP_10575 or NOEMGP_11080 or NOEMGP_14415 or NOEMGP_14435 or NOEMGP_14440.
- NADP + R-3-hydroxypalmitoyl-acyl-carrierprotein- <=> H+ + NADPH + 3-oxohexadecanoyl-acp in the cytosol. (3R)-3-Hydroxypalmitoyl-[acyl-carrier-protein]:NADP+ oxidoreductase (EC 2.3.1.85, 2.3.1.86), encoded by NOEMGP_04060 or NOEMGP_09950 or NOEMGP_10575 or NOEMGP_11080 or NOEMGP_14435.
- H2O + Myristoyl-ACP => H+ + ACP + Myristic acid in the cytosol. fatty-acyl-ACP hydrolase (EC 3.1.2.14), no gene assigned.
- H+ + NADPH + (2E)-Tetradecenoyl-[acp] => NADP + Myristoyl-ACP in the cytosol. Tetradecanoyl-[acyl-carrier protein]:malonyl-CoA C-acyltransferase(decarboxylating, oxoacyl- and enoyl-reducing and thioester-hydrolysing) (EC 2.3.1.86, 2.3.1.85), encoded by NOEMGP_04060 or NOEMGP_10575 or NOEMGP_14435.
- NADP + (R)-3-Hydroxybutanoyl-[acyl-carrier protein] <=> H+ + NADPH + Acetoacetyl-ACP in the cytosol. (3R)-3-Hydroxybutanoyl-[acyl-carrier protein]:NADP+ oxidoreductase (EC 2.3.1.85, 2.3.1.86), encoded by NOEMGP_04060 or NOEMGP_09950 or NOEMGP_10575 or NOEMGP_11080 or NOEMGP_14435.
- H+ + Malonyl-acyl-carrierprotein- + Acetyl-ACP => CO2 + Acetoacetyl-ACP + ACP in the cytosol. Acyl-[acyl-carrier-protein]:malonyl-[acyl-carrier-protein] C-acyltransferase (decarboxylating) (EC 2.3.1.179, 2.3.1.41), encoded by NOEMGP_04060 or NOEMGP_04080 or NOEMGP_09950 or NOEMGP_10575 or NOEMGP_11080 or NOEMGP_14415 or NOEMGP_14435 or NOEMGP_14440.
- H+ + NADPH + (2E)-Dodecenoyl-[acp] => NADP + Dodecanoyl-ACP in the cytosol. Dodecanoyl-[acyl-carrier protein]: malonyl-CoA C-acyltransferase(decarboxylating, oxoacyl- and enoyl-reducing and thioester-hydrolysing) (EC 2.3.1.86, 2.3.1.85), encoded by NOEMGP_04060 or NOEMGP_10575 or NOEMGP_14425 or NOEMGP_14435.
- H+ + NADH + trans-2,3-Dehydroacyl-[acyl-carrier protein] => NAD + Acyl-[acyl-carrier protein] in the cytosol. acyl-[acyl-carrier-protein]:NAD+ oxidoreductase (EC 1.3.1.9), encoded by NOEMGP_14425.
- H+ + NADPH + trans-2,3-Dehydroacyl-[acyl-carrier protein] => NADP + Acyl-[acyl-carrier protein] in the cytosol. Acyl-[acyl-carrier protein]:NADP+ oxidoreductase (A-specific) (EC 1.3.1.10, 1.3.1.104, 1.3.1.39), encoded by NOEMGP_14425.
- R-3-hydroxypalmitoyl-acyl-carrierprotein- <=> H2O + 2-Hexadecenoyl-[acyl-carrier protein] in the cytosol. (3R)-3-Hydroxypalmitoyl-[acyl-carrier protein] hydro-lyase (EC 4.2.1.59, 4.2.1.58, 4.2.1.60, 4.2.1.61), encoded by NOEMGP_14450.
- H+ + NADH + (2E)-Octadecenoyl-[acp] => NAD + Stearoyl-[acyl-carrier protein] in the cytosol. rxn07579 (EC 1.3.1.9), encoded by NOEMGP_14425.
- H2O + Stearoyl-[acyl-carrier protein] => H+ + ACP + ocdca in the cytosol. RXN-9548 (EC 3.1.2.14), no gene assigned.
- H+ + NADPH + 3-oxo-cis-dodec-5-enoyl-[acyl-carrier protein] <=> NADP + (R)-3-hydroxy-cis-dodec-5-enoyl-[acyl-carrier protein] in the cytosol. 3-oxoacyl-[acyl-carrier-protein] reductase (n-C12:1) (EC 1.1.1.100), encoded by NOEMGP_04060.
- (R)-3-hydroxy-cis-dodec-5-enoyl-[acyl-carrier protein] => H2O + trans-3-cis-5-dodecenoyl-[acyl-carrier protein] in the cytosol. 3-hydroxyacyl-[acyl-carrier-protein] dehydratase (n-C12:1) (EC 4.2.1.59, 4.2.1.58, 4.2.1.60, 4.2.1.61), encoded by NOEMGP_14450.
- H+ + NADH + trans-3-cis-5-dodecenoyl-[acyl-carrier protein] <=> NAD + cis-dodec-5-enoyl-[acyl-carrier protein] in the cytosol. enoyl-[acyl-carrier-protein] reductase (NADH) (n-C12:1) (EC 1.3.1.9), encoded by NOEMGP_14425.
- H+ + NADPH + 3-oxo-cis-myristol-7-eoyl-[acyl-carrier protein] <=> NADP + (R)-3-hydroxy-cis-myristol-7-eoyl-[acyl-carrier protein] in the cytosol. 3-oxoacyl-[acyl-carrier-protein] reductase (n-C14:1) (EC 1.1.1.100), encoded by NOEMGP_04060.
- (R)-3-hydroxy-cis-myristol-7-eoyl-[acyl-carrier protein] => H2O + trans-3-cis-7-myristoleoyl-[acyl-carrier protein] in the cytosol. 3-hydroxyacyl-[acyl-carrier-protein] dehydratase (n-C14:1) (EC 4.2.1.59, 4.2.1.58, 4.2.1.60, 4.2.1.61), encoded by NOEMGP_14450.
- H+ + NADH + trans-3-cis-7-myristoleoyl-[acyl-carrier protein] <=> NAD + Tetradecenoyl-ACP in the cytosol. enoyl-[acyl-carrier-protein] reductase (NADH) (n-C14:1) (EC 1.3.1.9), encoded by NOEMGP_14425.
- H+ + NADPH + 3-oxo-cis-palm-9-eoyl-[acyl-carrier protein] <=> NADP + (R)-3-hydroxy-cis-palm-9-eoyl-[acyl-carrier protein] in the cytosol. 3-oxoacyl-[acyl-carrier-protein] reductase (n-C16:1) (EC 1.1.1.100), encoded by NOEMGP_04060.
- (R)-3-hydroxy-cis-palm-9-eoyl-[acyl-carrier protein] => H2O + trans-3-cis-9-palmitoleoyl-[acyl-carrier protein] in the cytosol. 3-hydroxyacyl-[acyl-carrier-protein] dehydratase (n-C16:1) (EC 4.2.1.59, 4.2.1.58, 4.2.1.60, 4.2.1.61), encoded by NOEMGP_14450.
- H+ + NADH + trans-3-cis-9-palmitoleoyl-[acyl-carrier protein] <=> NAD + Hexadecenoyl-ACP in the cytosol. enoyl-[acyl-carrier-protein] reductase (NADH) (n-C16:1) (EC 1.3.1.9), encoded by NOEMGP_14425.
- H+ + NADPH + 3-Oxooctadecanoyl-[acyl-carrier protein] <=> NADP + R-3-Hydroxyoctadecanoyl-acyl-carrierprotein- in the cytosol. 3-oxoacyl-[acyl-carrier-protein] reductase (n-C18:0) (EC 1.1.1.100), encoded by NOEMGP_04060.
- R-3-Hydroxyoctadecanoyl-acyl-carrierprotein- => H2O + trans-octadec-2-enoyl-[acyl-carrier protein] in the cytosol. 3-hydroxyacyl-[acyl-carrier-protein] dehydratase (n-C18:0) (EC 4.2.1.59, 4.2.1.58, 4.2.1.60, 4.2.1.61), encoded by NOEMGP_14450.
- H+ + NADPH + 3-oxo-cis-vacc-11-enoyl-[acyl-carrier protein] <=> NADP + (R)-3-hydroxy-cis-vacc-11-enoyl-[acyl-carrier protein] in the cytosol. 3-oxoacyl-[acyl-carrier-protein] reductase (n-C18:1) (EC 1.1.1.100), encoded by NOEMGP_04060.
- (R)-3-hydroxy-cis-vacc-11-enoyl-[acyl-carrier protein] => H2O + trans-3-cis-11-vacceoyl-[acyl-carrier protein] in the cytosol. 3-hydroxyacyl-[acyl-carrier-protein] dehydratase (n-C18:1) (EC 4.2.1.59, 4.2.1.58, 4.2.1.60, 4.2.1.61), encoded by NOEMGP_14450.
- H+ + NADH + trans-3-cis-11-vacceoyl-[acyl-carrier protein] <=> NAD + Octadecenoyl-ACP in the cytosol. enoyl-[acyl-carrier-protein] reductase (NADH) (n-C18:1) (EC 1.3.1.9), encoded by NOEMGP_14425.
- H2O + Octadecanoyl-ACP => H+ + ACP + ocdca in the cytosol. fatty-acyl-ACP hydrolase (EC 3.1.2.14), no gene assigned.